Xenobiotics metabolism in Klebsiella pneumoniae subsp pneumoniae LZ
Subsystem of AGORA2 Klebsiella pneumoniae subsp pneumoniae LZ, a genome-scale metabolic model of Klebsiella pneumoniae subsp pneumoniae LZ, version 2.01. It holds 69 reactions and 53 genes.
Reactions are grouped by the subsystem they have in other AGORA2 strains.

1. Atrazine: acetone transferase
   2 Atrazine + O2 ⇌ 2 Acetone + 2 Deisopropylatrazine  (cytoplasm)
   Genes: WP_004151219.1

2. Deethylatrazine monooxygenase
   2 Deethylatrazine + O2 ⇌ 2 Acetone + 2 Deisopropyldeethylatrazine  (cytoplasm)
   Genes: WP_004151219.1

3. Deisopropylatrazine monooxygenase
   2 Deisopropylatrazine + O2 ⇌ 2 Acetaldehyde + 2 Deisopropyldeethylatrazine  (cytoplasm)
   Genes: WP_004151219.1

4. Atrazine: Deethylatrazine methyltransferase
   2 Atrazine + O2 ⇌ 2 Acetaldehyde + 2 Deethylatrazine  (cytoplasm)
   Genes: WP_004151219.1

5. fluoroacetaldehyde:L-threonine aldehydetransferase
   Fluoroacetaldehyde + L-threonine ⇌ 4-Fluoro-L-threonine + Acetaldehyde  (cytoplasm)
   Genes: WP_004149616.1

6. alcophosphamide:NAD+ oxidoreductase
   Aldophosphamide + proton + Nicotinamide adenine dinucleotide - reduced ⇌ Alcophosphamide + Nicotinamide adenine dinucleotide  (cytoplasm)
   Genes: Y1W_RS0107245 or Y1W_RS0111880 or Y1W_RS01000000127355 or WP_004179634.1 or WP_016947405.1 or Y1W_RS0101680 or Y1W_RS0104820 or Y1W_RS0124990 or WP_004151164.1 or WP_016946341.1 or WP_014906811.1

7. 2-carboxybenzaldehyde dehydrogenase
   Water + Nicotinamide adenine dinucleotide + o-Formylbenzoic acid ⇌ 2 proton + Nicotinamide adenine dinucleotide - reduced + Phthalate  (cytoplasm)
   Genes: Y1W_RS0120715 or WP_016947336.1 or Y1W_RS0101250 or WP_016946112.1 or WP_002913227.1

8. 2-Hydroxy-6-oxo-6-(2-carboxyphenyl)-hexa-2,4-dienoate hydrolase
   2-Hydroxy-6-oxo-6-(2-carboxyphenyl)-hexa-2,4-dienoate + Water ⇌ proton + 2-Oxopent-4-enoate + Phthalate  (cytoplasm)
   Genes: Y1W_RS0125190

9. 2-Hydroxy-6-oxo-(2-aminophenyl)-hexa-2,4-dienoate benzoylhydrolase
   2-Hydroxy-6-oxo-(2-aminophenyl)-hexa-2,4-dienoate + Water ⇌ anthranilate + proton + 2-Oxopent-4-enoate  (cytoplasm)
   Genes: Y1W_RS0125190

10. 2-Hydroxy-6-oxo-octa-2,4-dienoate acylhydrolase
   2-Hydroxy-6-oxo-octa-2,4-dienoate + Water ⇌ proton + 2-Oxopent-4-enoate + Propionate  (cytoplasm)
   Genes: Y1W_RS0125190

11. Cyclohexylamine:oxygen oxidoreductase (deaminating)
   Cyclohexylamine + Water + O2 → Cyclohexanone + Hydrogen peroxide + Ammonium  (cytoplasm)
   Genes: WP_004144357.1 or Y1W_RS0120205

12. (1-Hydroxycyclohexan-1-yl)acetyl-CoA cyclohexanone-lyase
   (1-Hydroxycyclohexan-1-yl)acetyl-CoA ⇌ Acetyl-CoA + Cyclohexanone + proton  (cytoplasm)
   Genes: WP_015958581.1 or Y1W_RS0124560

13. Cyclohexane Reductase (NADH)
   Cyclohexane + proton + Nicotinamide adenine dinucleotide - reduced + O2 → Cyclohexanol + Water + Nicotinamide adenine dinucleotide  (cytoplasm)
   Genes: WP_004151219.1

14. Chlorobenzene Reductase
   proton + Monochlorobenzene + Nicotinamide adenine dinucleotide - reduced + O2 → 3-Chloro-cis-1,2-dihydroxycyclohexa-3,5-diene + Nicotinamide adenine dinucleotide  (cytoplasm)
   Genes: Y1W_RS0114935

15. cis-3-Chloro-2-propene-1-ol:NAD+ oxidoreductase
   cis-3-Chloro-2-propene-1-ol + Nicotinamide adenine dinucleotide ⇌ cis-3-Chloroallyl aldehyde + proton + Nicotinamide adenine dinucleotide - reduced  (cytoplasm)
   Genes: Y1W_RS0101680 or Y1W_RS0104820 or Y1W_RS0124990 or WP_016946341.1 or WP_014906811.1 or WP_004151164.1 or Y1W_RS01000000127355 or Y1W_RS0111880 or Y1W_RS0107245 or WP_016947405.1 or WP_004179634.1

16. Cephalosporin-C acetylhdrolase
   Cephalosporin C + Water ⇌ Acetate + Deacetylcephalosporin C + proton  (cytoplasm)
   Genes: WP_016947175.1

17. 9H-carbazole,NADH:oxygen oxidoreductase (2,3-hydroxylating)
   Carbazole + proton + Nicotinamide adenine dinucleotide - reduced + O2 → 2-Aminobiphenyl-2,3-diol + Nicotinamide adenine dinucleotide  (cytoplasm)
   Genes: Y1W_RS0114935

18. Dibenzo-p-dioxin Reductase
   Dibenzo-p-dioxin + Nicotinamide adenine dinucleotide - reduced + O2 → Nicotinamide adenine dinucleotide + 2,2,3-Trihydroxydiphenylether  (cytoplasm)
   Genes: Y1W_RS0114935

19. Malonyl-CoA:3,4-dichloroaniline N-malonyltransferase
   3,4-Dichloroaniline + Malonyl-CoA ⇌ N-(3,4-Dichlorophenyl)-malonamate + Coenzyme A  (cytoplasm)
   Genes: WP_016946746.1 or Y1W_RS0111725

20. 1,4-Dichlorobenzene Reductase
   1,4-Dichlorobenzene + proton + Nicotinamide adenine dinucleotide - reduced + O2 → 3,6-Dichloro-cis-1,2-dihydroxycyclohexa-3,5-diene + Nicotinamide adenine dinucleotide  (cytoplasm)
   Genes: Y1W_RS0114935

21. Dichloromethane chloride-lyase (chloride-hydrolysing)
   Dichloromethane + Water ⇌ 2 Hydrochloric Acid + formaldehyde  (cytoplasm)
   Genes: Y1W_RS0115905 or WP_002883383.1 or Y1W_RS0122955

22. formaldehyde:NAD+ oxidoreductase (mycothiol-formylating)
   formaldehyde + Mycothiol + Nicotinamide adenine dinucleotide ⇌ proton + Nicotinamide adenine dinucleotide - reduced + S-Formylmycothiol  (cytoplasm)
   Genes: Y1W_RS0120715 or WP_016947336.1 or Y1W_RS0101250 or WP_016946112.1 or WP_002913227.1

23. 5,6-dihydro-5-fluorouracil amidohydrolase
   5,6-Dihydro-5-fluorouracil + Water ⇌ alpha-Fluoro-beta-ureidopropionic acid + proton  (cytoplasm)
   Genes: Y1W_RS0113870 or Y1W_RS0100240

24. Dibenzofuran Reductase
   Dibenzofuran + proton + Nicotinamide adenine dinucleotide - reduced + O2 → Nicotinamide adenine dinucleotide + 2,2,3-Trihydroxybiphenyl  (cytoplasm)
   Genes: Y1W_RS0114935

25. 5-deoxy-5-fluorocytidine aminohydrolase
   5-Deoxy-5-fluorocytidine + Water + proton ⇌ 5-Deoxy-5-fluorouridine + Ammonium  (cytoplasm)
   Genes: Y1W_RS0108165

26. 2,5-Dioxopiperazine amidohydrolase
   2,5-Dioxopiperazine + Water ⇌ Glycylglycine  (cytoplasm)
   Genes: WP_004176200.1

27. Ethylbenzene Reductase
   Ethylbenzene + proton + Nicotinamide adenine dinucleotide - reduced + O2 → cis-1,2-Dihydro-3-ethylcatechol + Nicotinamide adenine dinucleotide  (cytoplasm)
   Genes: Y1W_RS0114935

28. Fluorobenzene Reductase: NADPH
   Fluorobenzene + proton + Nicotinamide adenine dinucleotide - reduced + O2 → 1-Fluorocyclohexadiene-cis,cis-1,2-diol + Nicotinamide adenine dinucleotide  (cytoplasm)
   Genes: Y1W_RS0114935

29. Fluorobenzene Reductase: NADH
   Fluorobenzene + proton + Nicotinamide adenine dinucleotide - reduced + O2 → 4-Fluorocyclohexadiene-cis,cis-1,2-diol + Nicotinamide adenine dinucleotide  (cytoplasm)
   Genes: Y1W_RS0114935

30. 4-formylbenzenesulfonate:NAD+ oxidoreductase
   4-Sulfobenzaldehyde + Water + Nicotinamide adenine dinucleotide ⇌ 4-Sulfobenzoate + 2 proton + Nicotinamide adenine dinucleotide - reduced  (cytoplasm)
   Genes: WP_016947050.1

31. ATP:5-fluorodeoxyuridine 5-phosphotransferase
   5-Fluorodeoxyuridine + ATP ⇌ 5-Fluorodeoxyuridine monophosphate + ADP  (cytoplasm)
   Genes: WP_002915158.1

32. fluoroacetaldehyde:NAD+ oxidoreductase
   Fluoroacetaldehyde + Water + Nicotinamide adenine dinucleotide ⇌ Fluoroacetate + 2 proton + Nicotinamide adenine dinucleotide - reduced  (cytoplasm)
   Genes: WP_016946402.1

33. fluorene,NADH:oxygen oxidoreductase
   Diphenylenemethane + proton + Nicotinamide adenine dinucleotide - reduced + O2 → Diphenylene carbinol + Water + Nicotinamide adenine dinucleotide  (cytoplasm)
   Genes: Y1W_RS0114935

34. ATP:5-fluorouridine 5-phosphotransferase
   5-Fluorouridine + ATP ⇌ 5-Fluorouridine monophosphate + ADP  (cytoplasm)
   Genes: WP_004151082.1 or Y1W_RS0125315

35. 5-fluorouridine monophosphate:diphosphate phospho-alpha-D-ribosyl-transferase
   5-Fluorouracil + proton + 5-Phospho-alpha-D-ribose 1-diphosphate ⇌ 5-Fluorouridine monophosphate + Diphosphate  (cytoplasm)
   Genes: WP_002913213.1 or Y1W_RS0113465

36. ATP:guanidinoethyyl-methyl-phosphate phosphotransferase
   ATP + Guanidinoethyl methyl phosphate ⇌ ADP + proton + N-Phosphoguanidinoethyl methyl phosphate  (cytoplasm)
   Genes: Y1W_RS0119845

37. 4-Hydroxybenzoylformate carboxy-lyase
   4-Hydroxybenzoylformate + proton ⇌ 4-Hydroxybenzaldehyde (iJN746) + Carbon dioxide  (cytoplasm)
   Genes: Y1W_RS0114925

38. Trichloroethanol:NAD+ Oxidoreductase, EC 1.1.1.1
   Chloral Hydrate + proton + Nicotinamide adenine dinucleotide - reduced → Trichloroethanol + Water + Nicotinamide adenine dinucleotide  (cytoplasm)
   Genes: WP_014906811.1 or WP_016946341.1 or WP_004151164.1 or Y1W_RS0124990 or Y1W_RS0104820 or Y1W_RS0101680 or WP_016947405.1 or WP_004179634.1 or Y1W_RS01000000127355 or Y1W_RS0111880 or Y1W_RS0107245
   KEGG R07105

39. 4-Hydroxymethylsalicylaldehyde: NAD+ Oxidoreductase
   2-Hydroxy-4-hydroxymethyl-benzaldehyde + Water + Nicotinamide adenine dinucleotide ⇌ 4-Hydroxymethylsalicylate + 2 proton + Nicotinamide adenine dinucleotide - reduced  (cytoplasm)
   Genes: Y1W_RS0120715 or WP_016947336.1 or Y1W_RS0101250 or WP_016946112.1 or WP_002913227.1

40. 1-Hydroxy-2-naphthaldehyde: NAD+ Oxidoreductase
   1-Hydroxy-2-naphthaldehyde + Water + Nicotinamide adenine dinucleotide ⇌ 1-Hydroxy-2-naphthoate + 2 proton + Nicotinamide adenine dinucleotide - reduced  (cytoplasm)
   Genes: WP_016946112.1 or WP_002913227.1 or Y1W_RS0101250 or WP_016947336.1 or Y1W_RS0120715

41. 2-hydroxy-6-oxocyclohexane-1-carbonyl-CoA hydrolase (decyclizing)
   6-Oxo-2-hydroxycyclohexane-1-carboxyl-CoA + Water ⇌ 3-Hydroxypimelyl-CoA + proton  (cytoplasm)
   Genes: Y1W_RS0114015 or WP_016946904.1

42. 6-oxocyclohex-1-ene-1-carbonyl-CoA hydrolase (decyclizing)
   6-Ketoxycyclohex-1-ene-1-carboxyl-CoA + 2 Water ⇌ 3-Hydroxypimelyl-CoA + proton  (cytoplasm)
   Genes: Y1W_RS0125190

43. 4-hydroxy-5-phenyltetrahydro-1,3-oxazin-2-one:NAD+ oxidoreductase
   4-Hydroxy-5-phenyltetrahydro-1,3-oxazin-2-one + Nicotinamide adenine dinucleotide ⇌ 5-Phenyl-1,3-oxazinane-2,4-dione + proton + Nicotinamide adenine dinucleotide - reduced  (cytoplasm)
   Genes: Y1W_RS01000000127355 or Y1W_RS0107245 or Y1W_RS0111880 or WP_016947405.1 or WP_004179634.1 or Y1W_RS0124990 or Y1W_RS0104820 or Y1W_RS0101680 or WP_014906811.1 or WP_016946341.1 or WP_004151164.1

44. 3-Isopropylbut-3-enoyl-CoA thioesterase
   3-Isopropylbut-3-enoyl-CoA + Water ⇌ 3-Isopropylbut-3-enoic acid + Coenzyme A + 2 proton  (cytoplasm)
   Genes: WP_016946904.1 or Y1W_RS0114015

45. 4-isopropylbenzoate:oxygen 2,3-oxidoreductase
   proton + Nicotinamide adenine dinucleotide - reduced + O2 + p-Cumate → cis-2,3-Dihydroxy-2,3-dihydro-p-cumate + Nicotinamide adenine dinucleotide  (cytoplasm)
   Genes: Y1W_RS0114935

46. 4-Isopropenyl-2-oxy-cyclohexanecarboxyl-CoA Hydrolase
   4-Isopropenyl-2-ketocyclohexane-1-carboxyl-CoA + Water ⇌ 3-Isopropenylpimelyl-CoA + proton  (cytoplasm)
   Genes: Y1W_RS0125190

47. 2-Ketocyclohexane-1-carboxyl-CoA Hydrolase
   2-Oxocyclohexane-1-carbonyl-CoA + Water ⇌ 2 proton + Pimeloyl-CoA  (cytoplasm)
   Genes: WP_016946904.1 or Y1W_RS0114015

48. ATP:5-methyldeoxycytidine-5-phosphate phosphotransferase
   ATP + Deoxy-5-methylcytidylate ⇌ 5-Methyldeoxycytidine diphosphate + ADP  (cytoplasm)
   Genes: WP_002889306.1

49. 3-Methylsalicylaldehyde: NAD+ Oxidoreductase
   Water + 2-Hydroxy-3-methylbenzaldehyde + Nicotinamide adenine dinucleotide ⇌ 3-Methylsalicylate + 2 proton + Nicotinamide adenine dinucleotide - reduced  (cytoplasm)
   Genes: Y1W_RS0101250 or Y1W_RS0120715 or WP_016947336.1 or WP_016946112.1 or WP_002913227.1

50. narbomycin,reduced ferredoxin:oxygen oxidoreductase (pikromycin-forming)
   proton + Nicotinamide adenine dinucleotide phosphate - reduced + Narbomycin + O2 → Water + Nicotinamide adenine dinucleotide phosphate + Pikromycin  (cytoplasm)
   Genes: WP_004146057.1

51. 1-Naphthaldehyde: NAD+ Oxidoreductase
   1-Naphthaldehyde + Water + Nicotinamide adenine dinucleotide ⇌ alpha-Naphthoic acid + 2 proton + Nicotinamide adenine dinucleotide - reduced  (cytoplasm)
   Genes: WP_016946112.1 or WP_002913227.1 or Y1W_RS0120715 or WP_016947336.1 or Y1W_RS0101250

52. 1-Naphthoate Reductase
   alpha-Naphthoic acid + proton + Nicotinamide adenine dinucleotide - reduced + O2 → cis-1,2-Dihydroxy-1,2-dihydro-8-carboxynaphthalene + Nicotinamide adenine dinucleotide  (cytoplasm)
   Genes: Y1W_RS0114935

53. 2-Naphthaldehyde: NAD+ Oxidoreductase
   2-Naphthaldehyde + Water + Nicotinamide adenine dinucleotide ⇌ beta-Naphthoic acid + 2 proton + Nicotinamide adenine dinucleotide - reduced  (cytoplasm)
   Genes: Y1W_RS0101250 or Y1W_RS0120715 or WP_016947336.1 or WP_016946112.1 or WP_002913227.1

54. 6-Oxo-2-hydroxy-7-(4-chlorophenyl)-3,8,8-trichloroocta-2E,4E,7E-trienoate hydrolase
   6-Oxo-2-hydroxy-7-(4-chlorophenyl)-3,8,8-trichloroocta-2E,4E,7E- trienoate + Water ⇌ 2-(4-Chlorophenyl)-3,3-dichloropropenoate + proton + 2-Hydroxy-3-chloropenta-2,4-dienoate  (cytoplasm)
   Genes: Y1W_RS0125190

55. o-Toluate Reductase
   2-Methylbenzoic acid + proton + Nicotinamide adenine dinucleotide - reduced + O2 → 1,2-Dihydroxy-6-methylcyclohexa-3,5-dienecarboxylate + Nicotinamide adenine dinucleotide  (cytoplasm)
   Genes: Y1W_RS0114935

56. Penicillin hydrolase
   Water + Penicillin ⇌ proton + Penicilloic acid  (cytoplasm)
   Genes: Y1W_RS0100240 or Y1W_RS0113870

57. Penicillin G Hydrolase
   Water + Penicillin G → Benzylpenicilloic acid + proton  (cytoplasm)
   Genes: Y1W_RS0100240 or Y1W_RS0113870

58. Paraoxon Hydrolase
   Water + Paraoxon ⇌ 4-nitrophenolate + Diethylphosphoric acid + proton  (cytoplasm)
   Genes: WP_016946137.1 or Y1W_RS0101880

59. Parathion Hydrolase
   Water + Parathion ⇌ 4-nitrophenolate + Diethylthiophosphoric acid + proton  (cytoplasm)
   Genes: WP_016946137.1 or Y1W_RS0101880

60. 2-phenyl-1,3-propanediol monocarbamate:NAD+ oxidoreductase
   2-Phenyl-1,3-propanediol monocarbamate + Nicotinamide adenine dinucleotide ⇌ 3-Carbamoyl-2-phenylpropionaldehyde + proton + Nicotinamide adenine dinucleotide - reduced  (cytoplasm)
   Genes: WP_016947405.1 or WP_004179634.1 or Y1W_RS01000000127355 or Y1W_RS0111880 or Y1W_RS0107245 or WP_016946341.1 or WP_014906811.1 or WP_004151164.1 or Y1W_RS0101680 or Y1W_RS0104820 or Y1W_RS0124990

61. Styrene-oxide isomerase
   Styrene oxide ⇌ phenylacetaldehyde  (cytoplasm)
   Genes: WP_012540682.1

62. Styrene Reductase
   proton + Nicotinamide adenine dinucleotide - reduced + O2 + Styrene → Nicotinamide adenine dinucleotide + Styrene cis-glycol  (cytoplasm)
   Genes: Y1W_RS0114935

63. 1,2,4-Trichlorobenzene Reductase
   proton + Nicotinamide adenine dinucleotide - reduced + O2 + Trichlorobenzene A → Nicotinamide adenine dinucleotide + 3,4,6-Trichloro-cis-1,2-dihydroxycyclohexa-3,5-diene  (cytoplasm)
   Genes: Y1W_RS0114935

64. trans-3-Chloro-2-propene-1-ol:NAD+ oxidoreductase
   Nicotinamide adenine dinucleotide + trans-3-Chloro-2-propene-1-ol ⇌ proton + Nicotinamide adenine dinucleotide - reduced + trans-3-Chloroallyl aldehyde  (cytoplasm)
   Genes: WP_014906811.1 or WP_016946341.1 or WP_004151164.1 or Y1W_RS0124990 or Y1W_RS0101680 or Y1W_RS0104820 or WP_016947405.1 or WP_004179634.1 or Y1W_RS01000000127355 or Y1W_RS0107245 or Y1W_RS0111880

65. toluene, ferredoxin:oxygen oxidoreductase
   Hydroxymethylbenzene|Phenylcarbinol|Phenylmethanol|Benzenemethanol|alpha-Hydroxytoluene|Benzyl alcohol + Oxidized ferredoxin + Water ⇌ Reduced ferredoxin + O2 + Toluene  (cytoplasm)
   Genes: WP_004151219.1

66. 6-thioinosine 5-monophosphate:NAD+ oxidoreductase
   6-Thioinosine 5-monophosphate + Water + Nicotinamide adenine dinucleotide ⇌ 6-Thioxanthine 5-monophosphate + proton + Nicotinamide adenine dinucleotide - reduced  (cytoplasm)
   Genes: WP_004151980.1

67. toluene-4-sulfonate,NADH:oxygen oxidoreductase (3,4-hydroxylating, sulfite-forming)
   Nicotinamide adenine dinucleotide - reduced + O2 + Toluene-4-sulfonate → 4-Methylcatechol + Nicotinamide adenine dinucleotide + Sulfite  (cytoplasm)
   Genes: Y1W_RS0114935

68. Toluate Reductase
   proton + Nicotinamide adenine dinucleotide phosphate - reduced + O2 + Toluate → cis-1,2-Dihydroxy-4-methylcyclohexa-3,5-diene-1-carboxylate + Nicotinamide adenine dinucleotide phosphate  (cytoplasm)
   Genes: Y1W_RS0114935

69. ATP:viomycin O-phosphotransferase
   ATP + Viomycin ⇌ ADP + proton + O-Phosphoviomycin  (cytoplasm)
   Genes: Y1W_RS0104695 or WP_002884819.1